lane821s003035_bin.1.p (franciscozorrilla/soil_auxo): Arginine and proline metabolism
Organism: an organism or community that the file does not name
29 reactions and 39 genes.
The model file names no subsystems; reactions are grouped by the subsystem or pathway that their identifiers have in BiGG, VMH, KEGG or MetaCyc, so a group may be only a fragment of its pathway.

reaction | equation | compartment | EC | gene rule | PMID
ACOTA: Acetylornithine transaminase | N2-Acetyl-L-ornithine + 2-Oxoglutarate ⇌ N-Acetyl-L-glutamate 5-semialdehyde + L-Glutamate | cytosol | 2.6.1.11 | NODE_1_length_1547047_cov_986_860280_744 or NODE_3_length_846131_cov_785_661215_84 | -
AGPR: N-acetyl-g-glutamyl-phosphate reductase | N-Acetyl-L-glutamate 5-semialdehyde + Nicotinamide adenine dinucleotide phosphate + Phosphate ⇌ N-Acetyl-L-glutamyl 5-phosphate + H+ + Nicotinamide adenine dinucleotide phosphate - reduced | cytosol | 1.2.1.38 | NODE_1_length_1547047_cov_986_860280_741 | -
ACGS: N-acetylglutamate synthase | Acetyl-CoA + L-Glutamate → N-Acetyl-L-glutamate + Coenzyme A + H+ | cytosol | 2.3.1.1 | NODE_1_length_1547047_cov_986_860280_742 or NODE_2_length_1068997_cov_945_179723_101 | -
ACGK: Acetylglutamate kinase | N-Acetyl-L-glutamate + ATP → N-Acetyl-L-glutamyl 5-phosphate + ADP | cytosol | 2.7.2.8 | NODE_1_length_1547047_cov_986_860280_743 | -
GLU5K: Glutamate 5-kinase | ATP + L-Glutamate → ADP + L-Glutamate 5-phosphate | cytosol | 2.7.2.11 | NODE_3_length_846131_cov_785_661215_104 | -
G5SD: Glutamate-5-semialdehyde dehydrogenase | L-Glutamate 5-phosphate + H+ + Nicotinamide adenine dinucleotide phosphate - reduced → L-Glutamate 5-semialdehyde + Nicotinamide adenine dinucleotide phosphate + Phosphate | cytosol | 1.2.1.41 | NODE_3_length_846131_cov_785_661215_105 | -
ORNTA: Ornithine transaminase | 2-Oxoglutarate + Ornithine ⇌ L-Glutamate 5-semialdehyde + L-Glutamate | cytosol | 2.6.1.13 | NODE_3_length_846131_cov_785_661215_84 | -
ADMDC: Adenosylmethionine decarboxylase | S-Adenosyl-L-methionine + H+ → S-Adenosylmethioninamine + CO2 | cytosol | 4.1.1.50 | NODE_1_length_1547047_cov_986_860280_308 | -
SPMS: Spermidine synthase | S-Adenosylmethioninamine + Putrescine → 5-Methylthioadenosine + H+ + Spermidine | cytosol | 2.5.1.16 | NODE_8_length_142857_cov_1453_311157_8 | -
MTAN: Methylthioadenosine nucleosidase | 5-Methylthioadenosine + H2O → 5-Methylthio-D-ribose + Adenine | cytosol | 3.2.2.16, 3.2.2.9 | NODE_1_length_1547047_cov_986_860280_501 or NODE_3_length_846131_cov_785_661215_233 | -
MTRK: 5-methylthioribose kinase | 5-Methylthio-D-ribose + ATP → 5-Methylthio-5-deoxy-D-ribose 1-phosphate + ADP + H+ | cytosol | 2.7.1.100 | NODE_1_length_1547047_cov_986_860280_843 | -
MTRI: 5-methylthioribose-1-phosphate isomerase | 5-Methylthio-5-deoxy-D-ribose 1-phosphate ⇌ 5-Methylthio-5-deoxy-D-ribulose 1-phosphate | cytosol | 5.3.1.23 | NODE_1_length_1547047_cov_986_860280_844 or NODE_7_length_203519_cov_1210_542489_129 | -
MDRPD: 5-Methylthio-5-deoxy-D-ribulose 1-phosphate dehydratase | 5-Methylthio-5-deoxy-D-ribulose 1-phosphate → 2,3-diketo-5-methylthio-1-phosphopentane + H2O | cytosol | 4.2.1.109 | NODE_1_length_1547047_cov_986_860280_838 | -
AMPTASEPG: Aminopeptidase (pro-gly) | H2O + L-Prolinylglycine → Glycine + L-Proline | cytosol | - | NODE_3_length_846131_cov_785_661215_594 or NODE_4_length_442511_cov_1292_584951_413 | -
ORNCD: Ornithine cyclodeaminase | Ornithine ⇌ Ammonium + L-Proline | cytosol | 4.3.1.12 | NODE_2_length_1068997_cov_945_179723_170 | -
PRO1x: Proline oxidase  L proline  NAD | Nicotinamide adenine dinucleotide + L-Proline → 1-Pyrroline-5-carboxylate + 2 H+ + Nicotinamide adenine dinucleotide - reduced | cytosol | 1.5.1.2, 1.5.99.8 | NODE_4_length_442511_cov_1292_584951_330 | -
P5CD: 1-pyrroline-5-carboxylate dehydrogenase | 1-Pyrroline-5-carboxylate + 2 H2O + Nicotinamide adenine dinucleotide → L-Glutamate + H+ + Nicotinamide adenine dinucleotide - reduced | cytosol | 1.2.1.88, 1.5.1.12 | NODE_7_length_203519_cov_1210_542489_167 | -
P5CR: Pyrroline-5-carboxylate reductase | 1-Pyrroline-5-carboxylate + 2 H+ + Nicotinamide adenine dinucleotide phosphate - reduced → Nicotinamide adenine dinucleotide phosphate + L-Proline | cytosol | 1.5.1.2 | NODE_1_length_1547047_cov_986_860280_542 or NODE_1_length_1547047_cov_986_860280_737 or NODE_3_length_846131_cov_785_661215_103 or NODE_5_length_303831_cov_1183_201479_237 | -
P5CRx: Pyrroline-5-carboxylate reductase(nadh) | 1-Pyrroline-5-carboxylate + 2 H+ + Nicotinamide adenine dinucleotide - reduced → Nicotinamide adenine dinucleotide + L-Proline | cytosol | 1.5.1.2, 1.5.99.8 | NODE_3_length_846131_cov_785_661215_103 | -
ARGSS: Argininosuccinate synthase | L-Aspartate + ATP + L-Citrulline → AMP + N(omega)-(L-Arginino)succinate + H+ + Diphosphate | cytosol | 6.3.4.5 | NODE_1_length_1547047_cov_986_860280_258 | -
ARGSL: Argininosuccinate lyase | N(omega)-(L-Arginino)succinate ⇌ L-Arginine + Fumarate | cytosol | 4.3.2.1 | NODE_1_length_1547047_cov_986_860280_1388 or NODE_1_length_1547047_cov_986_860280_259 | -
ARGDC: Arginine decarboxylase | L-Arginine + H+ → Agmatine + CO2 | cytosol | 4.1.1.19 | NODE_1_length_1547047_cov_986_860280_918 | -
AGMT: Agmatinase | Agmatine + H2O → Putrescine + Urea | cytosol | 3.5.3.11 | NODE_8_length_142857_cov_1453_311157_7 | -
PTRCTA: Putrescine Transaminase | 2-Oxoglutarate + Putrescine → 4-Aminobutanal + L-Glutamate | cytosol | 2.6.1.29, 2.6.1.82 | NODE_2_length_1068997_cov_945_179723_579 or NODE_3_length_846131_cov_785_661215_645 | -
ABUTD: Aminobutyraldehyde dehydrogenase | 4-Aminobutanal + H2O + Nicotinamide adenine dinucleotide → 4-Aminobutanoate + 2 H+ + Nicotinamide adenine dinucleotide - reduced | cytosol | 1.2.1.-, 1.2.1.19, 1.2.1.3 | NODE_1_length_1547047_cov_986_860280_1383 | -
ABTA: 4-aminobutyrate transaminase | 4-Aminobutanoate + 2-Oxoglutarate → L-Glutamate + Succinic semialdehyde | cytosol | 2.6.1.19 | NODE_3_length_846131_cov_785_661215_645 or NODE_3_length_846131_cov_785_661215_771 or NODE_7_length_203519_cov_1210_542489_152 | -
SSALx: Succinate-semialdehyde dehydrogenase (NAD) | H2O + Nicotinamide adenine dinucleotide + Succinic semialdehyde → 2 H+ + Nicotinamide adenine dinucleotide - reduced + Succinate | cytosol | 1.2.1.16, 1.2.1.24 | NODE_3_length_846131_cov_785_661215_775 or NODE_7_length_203519_cov_1210_542489_150 | -
SSALy: Succinate-semialdehyde dehydrogenase (NADP) | H2O + Nicotinamide adenine dinucleotide phosphate + Succinic semialdehyde → 2 H+ + Nicotinamide adenine dinucleotide phosphate - reduced + Succinate | cytosol | 1.2.1.16, 1.2.1.79 | NODE_3_length_846131_cov_785_661215_775 or NODE_7_length_203519_cov_1210_542489_150 | -
CBPS: Carbamoyl-phosphate synthase (glutamine-hydrolysing) | 2 ATP + L-Glutamine + H2O + Bicarbonate → 2 ADP + Carbamoyl phosphate + L-Glutamate + 2 H+ + Phosphate | cytosol | 6.3.5.5 | NODE_1_length_1547047_cov_986_860280_992 and NODE_1_length_1547047_cov_986_860280_993 | -